One subsystem of 525284.18 (emmamglass/bacterialvaginosis_interactions), a genome-scale metabolic model of Gardnerella vaginalis ATCC 14019: 4 reactions and 3 genes.
The model file names no subsystems; reactions are grouped by the subsystem or pathway that their identifiers have in BiGG, VMH, KEGG or MetaCyc, so a group may be only a fragment of its pathway.
Gene identifiers with a prefix, such as sbr:SY1_23010, appear to be sequence matches in KEGG and can belong to other species.

1. ATP:riboflavin 5'-phosphotransferase, EC 2.7.1.26
   Riboflavin + ATP <=> ADP + FMN  (cytosol)
   Genes: sbr:SY1_23010 or gvg:HMPREF0421_20346

2. ATP:FMN adenylyltransferase, EC 2.7.7.2
   ATP + FMN => FAD + PPi  (cytosol)
   Genes: sbr:SY1_23010 or gvg:HMPREF0421_20346

3. 5-amino-6-(5-phosphoribitylamino)uracil phosphatase, EC 3.1.3.-, 3.1.3.104
   5-Amino-6--5-phosphoribitylaminouracil + H2O => 4--1-D-Ribitylamino-5-aminouracil + Phosphate  (cytosol)
   Genes: clt:CM240_0372

4. FAD nucleotidohydrolase, EC 3.6.1.18, 3.6.1.9
   FAD + H2O => FMN + AMP + 2 H+  (cytosol)

Genes: sbr:SY1_23010, gvg:HMPREF0421_20346, clt:CM240_0372

Subsystem: Riboflavin metabolism